Tryptophan metabolism in Blastococcus saxobsidens (strain DD2)
Subsystem of Path2Models BMID000000140950, a genome-scale metabolic model of Blastococcus saxobsidens (strain DD2). It holds 11 reactions and 23 genes.
The model assigns no subsystems; reactions are grouped by the KEGG pathway of their KEGG reaction, so a group may be only a fragment of its pathway. Arrows are two-way because the pipeline did not curate directions.

- H2O + crotonoyl-CoA(4-) <-> (S)-3-hydroxybutanoyl-CoA(4-) in the intracellular. (S)-3-Hydroxybutanoyl-CoA hydro-lyase (EC 4.2.1.-, 4.2.1.116, 4.2.1.17, 4.2.1.55), encoded by BLASA_1239 or BLASA_3031 or BLASA_3568 or BLASA_3432.
- H(+) + NADH(2-) + acetoacetyl-CoA(4-) <-> (S)-3-hydroxybutanoyl-CoA(4-) + NAD(+) in the intracellular. (S)-3-Hydroxybutanoyl-CoA:NAD+ oxidoreductase (EC 1.1.1.157, 1.1.1.211, 1.1.1.35), encoded by BLASA_1239 or BLASA_3431 or BLASA_3904.
- CoA + 2-oxoadipate(2-) + NAD(+) <-> NADH(2-) + CO(2) + glutaryl-CoA(5-) in the intracellular. 2-oxoadipate dehydrogenase complex (EC 1.2.1.52, 1.2.4.2, 1.8.1.4, 2.3.1.61), encoded by BLASA_3982.
- CO(2) + crotonoyl-CoA(4-) + a reduced electron-transfer flavoprotein <-> Electron-transferring flavoprotein + glutaryl-CoA(5-) in the intracellular. Glutaryl-CoA:(acceptor) 2,3-oxidoreductase (decarboxylating) (EC 1.3.8.6, 1.3.99.7), encoded by BLASA_1124 or BLASA_1754 or BLASA_4589.
- dioxygen + L-tryptophan zwitterion <-> CO(2) + H2O + indole-3-acetamide in the intracellular. L-tryptophan:oxygen 2-oxidoreductase (decarboxylating) (EC 1.13.12.3), encoded by BLASA_1708.
- H2O + indole-3-acetamide <-> NH4(+) + indole-3-acetate in the intracellular. Indole-3-acetamide amidohydrolase (EC 3.5.1.4), encoded by BLASA_1333 or BLASA_1529 or BLASA_3245 or BLASA_4557 or BLASA_4950.
- CoA + acetoacetyl-CoA(4-) <-> 2 acetyl-CoA(4-) in the intracellular. Acetyl-CoA:acetyl-CoA C-acetyltransferase (EC 2.3.1.16, 2.3.1.9), encoded by BLASA_0277 or BLASA_0792 or BLASA_3601 or BLASA_3896 or BLASA_4376.
- 2 H(+) + 2 hydrogen peroxide + 2 superoxide + Cinnavalininate <-> 2 3-hydroxyanthranilate + 4 dioxygen in the intracellular. R02670 (EC 1.11.1.21, 1.11.1.6), encoded by BLASA_3094.
- H2O + 3-hydroxy-L-kynurenine zwitterion <-> H(+) + L-alanine zwitterion + 3-hydroxyanthranilate in the intracellular. 3-Hydroxy-L-kynurenine hydrolase (EC 3.7.1.3), encoded by BLASA_2811.
- H(+) + N-formylanthranilate + L-alanine zwitterion <-> N-formyl-L-kynurenine zwitterion + H2O in the intracellular. Formylkynurenine hydrolase (EC 3.7.1.3), encoded by BLASA_2811.
- H2O + L-kynurenine zwitterion <-> H(+) + anthranilate + L-alanine zwitterion in the intracellular. L-Kynurenine hydrolase (EC 3.7.1.3), encoded by BLASA_2811.